Phenylalanine, tyrosine and tryptophan biosynthesis in Helicobacter pylori oki898
Subsystem of 1382927.3 (emmamglass/PATHGENN), a genome-scale metabolic model of Helicobacter pylori oki898. It holds 18 reactions and 21 genes.
The model file names no subsystems; reactions are grouped by the subsystem or pathway that their identifiers have in BiGG, VMH, KEGG or MetaCyc, so a group may be only a fragment of its pathway.
Identifiers like hpyj:HPOKI898_06640 are KEGG genes, often of other species, which seem to stand in for this genome's matching genes.

reaction | equation | compartment | EC | gene rule | PMID
Shikimate 5-Dehydrogenase | Shikimate + NADP <=> NADPH + H+ + 3-Dehydroshikimate | cytosol | 1.1.1.25, 1.1.1.282 | hpyj:HPOKI898_06640 | -
3-DEHYDROQUINATE-DEHYDRATASE-RXN | 5-Dehydroquinate <=> 3-Dehydroshikimate + H2O | cytosol | 4.2.1.10 | hpyb:HPOKI102_02350 | -
L-Arogenate hydro-lyase (decarboxylating) | Pretyrosine + H+ => H2O + CO2 + L-Phenylalanine | cytosol | 4.2.1.51, 4.2.1.91 | lri:NCTC12151_00836 or ipo:Ilyop_1568 | -
ATP:shikimate 3-phosphotransferase | ATP + Shikimate <=> ADP + H+ + 3-phosphoshikimate | cytosol | 2.7.1.71 | hpyb:HPOKI102_01085 | -
3-Phosphoshikimate 1-Carboxyvinyltransferase | 3-phosphoshikimate + Phosphoenolpyruvate => 5-O--1-Carboxyvinyl-3-phosphoshikimate + Phosphate | cytosol | 2.5.1.19 | hpyj:HPOKI898_05540 or rar:RIA_1481 | -
Chorismate Synthase | 5-O--1-Carboxyvinyl-3-phosphoshikimate => Phosphate + Chorismate | cytosol | 4.2.3.5 | hpyj:HPOKI898_03695 | -
ANS | L-Glutamine + Chorismate => Pyruvate + Anthranilate + L-Glutamate + H+ | cytosol | 4.1.3.27 | hpy:HP1282 or hpyc:HPOKI112_06805 or hpyj:HPOKI898_06805 | -
ANPRT | Anthranilate + PRPP => PPi + H+ + N-5-phosphoribosyl-anthranilate | cytosol | 2.4.2.18 | daa:AKL17_1428 or hpyj:HPOKI898_06795 | -
Pra Isomerase | N-5-phosphoribosyl-anthranilate <=> 1-(2-carboxyphenylamino)-1-deoxyribulose 5-phosphate | cytosol | 5.3.1.24 | hpyc:HPOKI112_06795 | -
1-(2-Carboxyphenylamino)-1-deoxy-D-ribulose-5-phosphate | 1-(2-carboxyphenylamino)-1-deoxyribulose 5-phosphate + H+ => Indoleglycerol phosphate + H2O + CO2 | cytosol | 4.1.1.48 | hpyc:HPOKI112_06795 or hpyf:HPOKI422_01675 | -
(1S,2R)-1-C-(Indol-3-Yl)Glycerol 3-Phosphate D-Glyceraldehyde-3-Phosphate-Lyase | Indoleglycerol phosphate <=> indol + Glyceraldehyde3-phosphate | cytosol | 4.1.2.8, 4.2.1.20 | hpyb:HPOKI102_06775 or hpyf:HPOKI422_06805 | -
L-Serine hydro-lyase (adding indoleglycerol-phosphate) | L-Serine + indol => L-Tryptophan + H2O | cytosol | 4.2.1.122, 4.2.1.20 | hpyb:HPOKI102_06775 or hpyf:HPOKI422_06805 | -
Chorismate Pyruvate-Lyase (Amino-Accepting; Anthranilate-Forming) | NH3 + Chorismate => H2O + Pyruvate + H+ + Anthranilate | cytosol | 4.1.3.27 | hpy:HP1282 or hpyc:HPOKI112_06805 or hpyj:HPOKI898_06805 | -
Chorismate Mutase | Chorismate => Prephenate | cytosol | 5.4.99.5 | hpyj:HPOKI898_01760 | -
Prephenate Dehydratase | Prephenate + H+ => H2O + CO2 + Phenylpyruvate | cytosol | 4.2.1.51, 4.2.1.91 | lri:NCTC12151_00836 or ipo:Ilyop_1568 | -
Prephenate Dehydrogenase | NAD + Prephenate => NADH + CO2 + p-hydroxyphenylpyruvate | cytosol | 1.3.1.12 | hpyc:HPOKI112_00370 | -
Dahpsyn-Rxn.N | H2O + Phosphoenolpyruvate + D-Erythrose4-phosphate => Phosphate + DAHP | cytosol | 2.5.1.54, 4.1.2.15 | hpyb:HPOKI102_00960 | -
3-Dehydroquinate-Synthase-Rxn.D | DAHP => Phosphate + 5-Dehydroquinate | cytosol | 4.2.3.4 | hpyb:HPOKI102_01720 | -

Genes: hpy:HP1282, hpyc:HPOKI112_06805, hpyj:HPOKI898_06805, hpyj:HPOKI898_05540, rar:RIA_1481, hpyc:HPOKI112_06795, hpyf:HPOKI422_01675, hpyb:HPOKI102_02350, hpyb:HPOKI102_06775, hpyf:HPOKI422_06805, hpyj:HPOKI898_06640, daa:AKL17_1428, hpyj:HPOKI898_06795, lri:NCTC12151_00836, ipo:Ilyop_1568, hpyc:HPOKI112_00370, hpyj:HPOKI898_01760, hpyb:HPOKI102_01720, hpyj:HPOKI898_03695, hpyb:HPOKI102_01085, hpyb:HPOKI102_00960